# Biosynthesis of various siderophores - Mesorhizobium sp. WSM4906
KEGG pathway mewm00975
Organism: Mesorhizobium sp. WSM4906 (Prokaryotes > Bacteria > Alphaproteobacteria > Mesorhizobium)
Projected from a reference pathway through KEGG orthologs, so not all of it need apply to this organism.
Only part of this genome's gene assignments is listed here.
Class: Metabolism > Biosynthesis of other secondary metabolites

Reactions
- Links L-Aspartate 4-semialdehyde and L-2,4-Diaminobutanoate. L-Glutamate + L-Aspartate 4-semialdehyde <=> 2-Oxoglutarate + L-2,4-Diaminobutanoate (R06977, EC 2.6.1.76). Catalysed by diaminobutyrate-2-oxoglutarate transaminase: ectB (QAZ22_06300), ectB (QAZ22_06310), ectB (QAZ22_06385).
